Path2Models BMID000000142289: Streptomycin biosynthesis
Organism: Mycoplasma leachii (strain 99/014/6)
2 reactions and 2 genes.
The model assigns no subsystems; reactions are grouped by the KEGG pathway of their KEGG reaction, so a group may be only a fragment of its pathway. Arrows are two-way because the pipeline did not curate directions.

1. ATP:D-glucose 6-phosphotransferase, EC 2.7.1.1, 2.7.1.2
   H(+) + beta-D-glucose 6-phosphate(2-) + ADP ⇌ ATP + D-glucopyranose  (intracellular)
   Genes: MLEA_001020

2. alpha-D-Glucose 1-phosphate 1,6-phosphomutase, EC 5.4.2.2, 5.4.2.5
   beta-D-glucose 6-phosphate(2-) ⇌ alpha-D-glucose 1-phosphate(2-)  (intracellular)
   Genes: MLEA_007460

Genes: MLEA_001020, MLEA_007460